A KEGG organism pathway
Organism: Astur gentilis (Northern goshawk) (Eukaryotes > Animals > Birds > Accipitriformes)
Genes are placed on KEGG's reference pathway by orthology. The organism may not use every step.
Only part of this genome's gene assignments is listed here.

[Reaction sequence 1]
Step 1: Oxaloacetate + Acetyl-CoA => Citrate. Citrate + CoA <=> Acetyl-CoA + H2O + Oxaloacetate (R00351, EC 2.3.3.1). Catalysed by citrate synthase: CS (126046511).
Step 2: Citrate => Isocitrate. Citrate <=> cis-Aconitate + H2O (R01325, EC 4.2.1.3). Catalysed by aconitate hydratase: ACO1 (126036298), ACO2 (126047638). Then: Isocitrate <=> cis-Aconitate + H2O (R01900, EC 4.2.1.3). Catalysed by aconitate hydratase: ACO1, ACO2. Alternatively: Citrate <=> Isocitrate (R01324, EC 4.2.1.3). Catalysed by aconitate hydratase: ACO1, ACO2.
Step 3: Isocitrate => 2-Oxoglutarate. Isocitrate + NADP+ <=> Oxalosuccinate + NADPH + H+ (R01899, EC 1.1.1.42). Catalysed by isocitrate dehydrogenase: IDH1 (126038285), IDH2 (126043590). Then: Oxalosuccinate <=> 2-Oxoglutarate + CO2 (R00268, EC 1.1.1.42). Catalysed by isocitrate dehydrogenase: IDH1, IDH2. Alternatively: Isocitrate + NADP+ <=> 2-Oxoglutarate + CO2 + NADPH + H+ (R00267, EC 1.1.1.42). Catalysed by isocitrate dehydrogenase: IDH1, IDH2. Alternatively: Isocitrate + NAD+ <=> 2-Oxoglutarate + CO2 + NADH + H+ (R00709, EC 1.1.1.41). Catalysed by isocitrate dehydrogenase (NAD+): IDH3G (126035209), IDH3A (126044056), IDH3B (126051697).

[Further reactions]
3-Methyl-2-oxobutanoic acid <=> L-Valine. L-Valine + 2-Oxoglutarate <=> 3-Methyl-2-oxobutanoic acid + L-Glutamate (R01214, EC 2.6.1.42). Catalysed by branched-chain amino acid aminotransferase: 126034867, BCAT1 (126048054).
(S)-3-Methyl-2-oxopentanoic acid <=> L-Isoleucine. L-Isoleucine + 2-Oxoglutarate <=> (S)-3-Methyl-2-oxopentanoic acid + L-Glutamate (R02199, EC 2.6.1.42). Catalysed by branched-chain amino acid aminotransferase: 126034867, BCAT1.
N-Acetylornithine => L-Ornithine. N-Acetylornithine + H2O <=> Acetate + L-Ornithine (R00669, EC 3.5.1.14). Catalysed by aminoacylase: ACY1 (126049948).
2-Oxoglutarate <=> L-Glutamate. L-Alanine + 2-Oxoglutarate <=> Pyruvate + L-Glutamate (R00258, EC 2.6.1.2). Catalysed by alanine transaminase: GPT2 (126040600), 126048191, 126049344.
Links 2-Oxoglutarate + L-Phenylalanine and L-Glutamate + Phenylpyruvate. L-Phenylalanine + 2-Oxoglutarate <=> Phenylpyruvate + L-Glutamate (R00694, EC 2.6.1.1). Catalysed by aspartate aminotransferase, cytoplasmic: GOT1 (126043036); aspartate aminotransferase, mitochondrial: GOT2 (126040903).
Links 2-Oxoglutarate + L-Tyrosine and L-Glutamate + 3-(4-Hydroxyphenyl)pyruvate. L-Tyrosine + 2-Oxoglutarate <=> 3-(4-Hydroxyphenyl)pyruvate + L-Glutamate (R00734, EC 2.6.1.1). Catalysed by aspartate aminotransferase, cytoplasmic: GOT1; aspartate aminotransferase, mitochondrial: GOT2.
2-Oxoglutarate => Succinyl-CoA. 2-Oxoglutarate + CoA + NAD+ <=> Succinyl-CoA + CO2 + NADH + H+ (R08549, EC 1.2.1.105). Catalysed by 2-oxoglutarate dehydrogenase E1 component: OGDHL (126042519), OGDH (126051483); dihydrolipoyl dehydrogenase: DLD (126044340); 2-oxoglutarate dehydrogenase E2 component (dihydrolipoamide succinyltransferase): DLST (126049236).
2-Oxoadipate => Glutaryl-CoA. 2-Oxoadipate + CoA + NAD+ <=> Glutaryl-CoA + CO2 + NADH + H+ (R01933, EC 1.2.1.-). Catalysed by dihydrolipoyl dehydrogenase: DLD; 2-oxoglutarate dehydrogenase E2 component (dihydrolipoamide succinyltransferase): DLST; 2-oxoadipate dehydrogenase E1 component: DHTKD1 (126044574).
2-Oxoadipate <=> L-2-Aminoadipate. L-2-Aminoadipate + 2-Oxoglutarate <=> 2-Oxoadipate + L-Glutamate (R01939, EC 2.6.1.39). Catalysed by kynurenine/2-aminoadipate aminotransferase: AADAT (126034437).
Pyruvate => Acetyl-CoA. Pyruvate + CoA + NAD+ <=> Acetyl-CoA + CO2 + NADH + H+ (R00209, EC 1.2.1.104). Catalysed by pyruvate dehydrogenase E1 component subunit alpha: PDHA1 (126053132); pyruvate dehydrogenase E1 component subunit beta: PDHB (126049763); dihydrolipoyl dehydrogenase: DLD; pyruvate dehydrogenase E2 component (dihydrolipoyllysine-residue acetyltransferase): DLAT (126038189).
3-Methyl-2-oxobutanoic acid => 2-Methylpropanoyl-CoA. 3-Methyl-2-oxobutanoic acid + CoA + NAD+ <=> 2-Methylpropanoyl-CoA + CO2 + NADH + H+ (R01210, EC 1.2.1.25). Catalysed by 2-oxoisovalerate dehydrogenase E1 component subunit alpha: BCKDHA (126037483); 2-oxoisovalerate dehydrogenase E1 component subunit beta: BCKDHB (126046103); dihydrolipoyl dehydrogenase: DLD; 2-oxoisovalerate dehydrogenase E2 component (dihydrolipoyl transacylase): DBT (126042282).
2-Oxobutanoate <=> (S)-2-Aminobutanoate. (S)-2-Aminobutanoate + 2-Oxoglutarate <=> 2-Oxobutanoate + L-Glutamate (R10991, EC 2.6.1.42). Catalysed by branched-chain amino acid aminotransferase: 126034867, BCAT1.
2-Oxobutanoate <=> (S)-2-Aminobutanoate. L-Alanine + 2-Oxobutanoate <=> Pyruvate + (S)-2-Aminobutanoate (R10992, EC 2.6.1.44). Catalysed by alanine-glyoxylate transaminase / (R)-3-amino-2-methylpropionate-pyruvate transaminase: AGXT2 (126036528).
(S)-3-Methyl-2-oxopentanoic acid => (S)-2-Methylbutanoyl-CoA. (S)-3-Methyl-2-oxopentanoic acid + CoA + NAD+ <=> (S)-2-Methylbutanoyl-CoA + CO2 + NADH + H+ (R03171, EC 1.2.1.25). Catalysed by 2-oxoisovalerate dehydrogenase E1 component subunit alpha: BCKDHA; 2-oxoisovalerate dehydrogenase E1 component subunit beta: BCKDHB; dihydrolipoyl dehydrogenase: DLD; 2-oxoisovalerate dehydrogenase E2 component (dihydrolipoyl transacylase): DBT.
Oxaloacetate <=> L-Aspartate. L-Aspartate + 2-Oxoglutarate <=> Oxaloacetate + L-Glutamate (R00355, EC 2.6.1.1). Catalysed by aspartate aminotransferase, cytoplasmic: GOT1; aspartate aminotransferase, mitochondrial: GOT2.
4-Methyl-2-oxopentanoate <=> L-Leucine. L-Leucine + 2-Oxoglutarate <=> 4-Methyl-2-oxopentanoate + L-Glutamate (R01090, EC 2.6.1.42). Catalysed by branched-chain amino acid aminotransferase: 126034867, BCAT1.
4-Methyl-2-oxopentanoate => 3-Methylbutanoyl-CoA. 4-Methyl-2-oxopentanoate + CoA + NAD+ <=> 3-Methylbutanoyl-CoA + CO2 + NADH + H+ (R01651, EC 1.2.1.25). Catalysed by 2-oxoisovalerate dehydrogenase E1 component subunit alpha: BCKDHA; 2-oxoisovalerate dehydrogenase E1 component subunit beta: BCKDHB; dihydrolipoyl dehydrogenase: DLD; 2-oxoisovalerate dehydrogenase E2 component (dihydrolipoyl transacylase): DBT.
L-Alanine <=> Pyruvate. L-Alanine + Glyoxylate <=> Pyruvate + Glycine (R00369, EC 2.6.1.44). Catalysed by alanine-glyoxylate transaminase / (R)-3-amino-2-methylpropionate-pyruvate transaminase: AGXT2; alanine-glyoxylate transaminase / serine-glyoxylate transaminase / serine-pyruvate transaminase: AGXT (126039527).
Links 2-Oxo-5-methylthiopentanoic acid and Homomethionine. 2-Oxo-5-methylthiopentanoic acid + L-Amino acid <=> Homomethionine + 2-Oxo acid (R08622, EC 2.6.1.-). Catalysed by branched-chain amino acid aminotransferase: 126034867, BCAT1.
Links 2-Oxo-6-methylthiohexanoic acid and Dihomomethionine. 2-Oxo-6-methylthiohexanoic acid + L-Amino acid <=> Dihomomethionine + 2-Oxo acid (R08626, EC 2.6.1.-). Catalysed by branched-chain amino acid aminotransferase: 126034867, BCAT1.

Name of this pathway: 2-Oxocarboxylic acid metabolism - Astur gentilis (Northern goshawk)
KEGG pathway agen01210
Class: Pathway map

[Modules complete in this genome]
Lysine degradation, lysine => saccharopine => acetoacetyl-CoA (M00032)
Citrate cycle, first carbon oxidation, oxaloacetate => 2-oxoglutarate (M00010)
Citrate cycle, second carbon oxidation, 2-oxoglutarate => oxaloacetate (M00011)
Pyruvate oxidation, pyruvate => acetyl-CoA (M00307)
